One subsystem of 2702.92 (emmamglass/bacterialvaginosis_interactions), a genome-scale metabolic model of Gardnerella vaginalis: 4 reactions and 3 genes.
The model file names no subsystems; reactions are grouped by the subsystem or pathway that their identifiers have in BiGG, VMH, KEGG or MetaCyc, so a group may be only a fragment of its pathway.
The model names genes by KEGG entries, such as gvg:HMPREF0421_21230. These are probably homologs, not this organism's own genes.

1. Propionyl-Coa Carboxylase, EC 6.4.1.3
   ATP + Propionyl-CoA + H2CO3 -> D-methylmalonyl-CoA + ADP + Phosphate + H+  (cytosol)
   Genes: gvg:HMPREF0421_21230 or gvh:HMPREF9231_0304

2. Valine Transaminase, EC 2.6.1.42, 2.6.1.6
   2-Oxoglutarate + L-Valine <-> L-Glutamate + 3-Methyl-2-oxobutanoate  (cytosol)
   Genes: gvg:HMPREF0421_20722

3. Isoleucine Transaminase, EC 2.6.1.42
   L-Isoleucine + 2-Oxoglutarate <-> 3MOP + L-Glutamate  (cytosol)
   Genes: gvg:HMPREF0421_20722

4. BRANCHED-CHAINAMINOTRANSFERLEU-RXN, EC 2.6.1.42, 2.6.1.6, 2.6.1.67
   L-Leucine + 2-Oxoglutarate <-> 4MOP + L-Glutamate  (cytosol)
   Genes: gvg:HMPREF0421_20722

Subsystem: Valine, leucine and isoleucine degradation